One subsystem of 946_or_mb1_mdr_rdr_dp_mb2_lib_bz_fix (JorgeAEP/JorgeEspejel_MasterThesis), a genome-scale metabolic model of an organism or community that the file does not name: 24 reactions and 44 genes.
The model file names no subsystems; reactions are grouped by the subsystem or pathway that their identifiers have in BiGG, VMH, KEGG or MetaCyc, so a group may be only a fragment of its pathway.

1. 3-hydroxyisobutyryl-CoA hydrolase, EC 3.1.2.4
   (S)-3-Hydroxyisobutyryl-CoA + H2O => 3-Hydroxy-2-methylpropanoate + CoA + H+  (cytosol)
   Genes: DJGOON_05047

2. 3-hydroxyisobutyrate dehydrogenase, EC 1.1.1.35
   3-Hydroxy-2-methylpropanoate + NAD+ => H+ + (S)-Methylmalonate semialdehyde + NADH  (cytosol)
   Genes: DJGOON_05046

3. L 3 aminoisobutyrate transaminase
   L-Alanine + (S)-Methylmalonate semialdehyde <=> L-3-Amino-isobutanoate + Pyruvate  (cytosol)
   Genes: DJGOON_03282

4. 2-aceto-2-hydroxybutanoate synthase, EC 2.2.1.6
   2-Oxobutanoate + H+ + Pyruvate => (S)-2-Aceto-2-hydroxybutanoate + CO2  (cytosol)
   Genes: DJGOON_00057 or DJGOON_00357 or DJGOON_02121 or DJGOON_03645 or DJGOON_03825 or DJGOON_04154 or DJGOON_04868 or DJGOON_05618 or (DJGOON_04154 and DJGOON_04155)

5. Ketol-acid reductoisomerase (2-Acetolactate), EC 1.1.1.86
   (S)-2-Aceto-2-hydroxybutanoate + H+ + NADPH <=> (R)-2,3-Dihydroxy-3-methylpentanoate + NADP+  (cytosol)
   Genes: DJGOON_04157

6. Dihydroxy-acid dehydratase (2,3-dihydroxy-3-methylpentanoate), EC 4.2.1.9
   (R)-2,3-Dihydroxy-3-methylpentanoate => (S)-3-Methyl-2-oxopentanoate + H2O  (cytosol)
   Genes: DJGOON_02044 or DJGOON_02751 or DJGOON_04247 or DJGOON_05004

7. Isoleucine transaminase, EC 2.6.1.42
   2-Oxoglutarate + L-Isoleucine <=> (S)-3-Methyl-2-oxopentanoate + L-Glutamate  (cytosol)
   Genes: DJGOON_02062

8. Leucine transaminase, EC 2.6.1.42, 2.6.1.6, 2.6.1.67
   2-Oxoglutarate + L-Leucine <=> 4-Methyl-2-oxopentanoate + L-Glutamate  (cytosol)
   Genes: DJGOON_02062

9. Valine transaminase, EC 2.6.1.42, 2.6.1.6
   2-Oxoglutarate + L-Valine <=> 3-Methyl-2-oxobutanoate + L-Glutamate  (cytosol)
   Genes: DJGOON_02133

10. 2-isopropylmalate synthase, EC 2.3.3.13
   3-Methyl-2-oxobutanoate + Acetyl-CoA + H2O => 3-Carboxy-3-hydroxy-4-methylpentanoate + CoA + H+  (cytosol)
   Genes: DJGOON_04159 or DJGOON_04160

11. 2-isopropylmalate hydratase, EC 4.2.1.33
   2-Isopropylmaleate + H2O <=> 3-Carboxy-3-hydroxy-4-methylpentanoate  (cytosol)
   Genes: DJGOON_00113 or DJGOON_00754 or DJGOON_02508 or DJGOON_03124 or (DJGOON_02507 and DJGOON_02508) or (DJGOON_03123 and DJGOON_03124)

12. Valine-pyruvate aminotransferase, EC 2.6.1.66
   3-Methyl-2-oxobutanoate + L-Alanine <=> Pyruvate + L-Valine  (cytosol)
   Genes: DJGOON_02462 or DJGOON_04814

13. Acetolactate synthase, EC 2.2.1.6
   H+ + 2 Pyruvate => (S)-2-Acetolactate + CO2  (cytosol)
   Genes: DJGOON_00057 or DJGOON_00357 or DJGOON_00717 or DJGOON_02121 or DJGOON_03645 or DJGOON_03825 or DJGOON_04154 or DJGOON_04868 or DJGOON_05618 or (DJGOON_04154 and DJGOON_04155)

14. Ketol-acid reductoisomerase (2,3-dihydroxy-3-methylbutanoate), EC 1.1.1.383, 1.1.1.86
   (R)-2,3-Dihydroxy-3-methylbutanoate + NADP+ <=> (S)-2-Acetolactate + H+ + NADPH  (cytosol)
   Genes: DJGOON_04157

15. Acyl CoA dehydrogenase  isobutyryl CoA, EC 1.3.99.2
   2 Isobutyryl-CoA + O2 => 2 2-Methylprop-2-enoyl-CoA + 2 H2O  (cytosol)
   Genes: DJGOON_00737 or DJGOON_03686 or DJGOON_05664

16. Dihydroxy-acid dehydratase (2,3-dihydroxy-3-methylbutanoate), EC 4.2.1.9
   (R)-2,3-Dihydroxy-3-methylbutanoate => 3-Methyl-2-oxobutanoate + H2O  (cytosol)
   Genes: DJGOON_02044 or DJGOON_02751 or DJGOON_04247 or DJGOON_05004

17. 3-isopropylmalate dehydrogenase, EC 1.1.1.85
   3-Carboxy-2-hydroxy-4-methylpentanoate + NAD+ => 3-Carboxy-4-methyl-2-oxopentanoate + H+ + NADH  (cytosol)
   Genes: DJGOON_00395 or DJGOON_00941 or DJGOON_03122 or DJGOON_05883

18. 2-Oxo-4-methyl-3-carboxypentanoate decarboxylation, EC 1.1.1.85
   3-Carboxy-4-methyl-2-oxopentanoate + H+ => 4-Methyl-2-oxopentanoate + CO2  (cytosol)
   Genes: DJGOON_00941 or DJGOON_05883 (can also be spontaneous)

19. 3-isopropylmalate dehydratase, EC 4.2.1.33
   3-Carboxy-2-hydroxy-4-methylpentanoate <=> 2-Isopropylmaleate + H2O  (cytosol)
   Genes: DJGOON_00113 or DJGOON_00754 or DJGOON_02508 or DJGOON_03124 or (DJGOON_02507 and DJGOON_02508) or (DJGOON_03123 and DJGOON_03124)

20. Isovaleryl CoA synthetase
   3-Methylbutanoic acid + ATP + CoA => AMP + Isovaleryl-CoA + Diphosphate  (cytosol)
   Genes: DJGOON_06485

21. MB2CFO
   FAD + 2-methylbutanoyl-CoA => FADH2 + 4 H+ + Trans-2-Methylbut-2-enoyl-CoA  (cytosol)
   Genes: DJGOON_00737

22. Methylmalonate semialdehyde dehydrogenase, EC 1.2.1.27
   2-Methyl-3-oxopropanoate + CoA + NAD+ => CO2 + NADH + Propanoyl-CoA  (cytosol)
   Genes: DJGOON_05067

23. L-threonine deaminase, EC 4.3.1.19
   L-Threonine => 2-Oxobutanoate + Ammonium  (cytosol)
   Genes: DJGOON_01937 or DJGOON_02121 or DJGOON_02455 or DJGOON_02783 or DJGOON_05264 or DJGOON_05831

24. Isoleucine biosynthesi step i
   2-Oxobutanoate + Hydroxy ethyl Thiamin diphosphate => (S)-2-Aceto-2-hydroxybutanoate + Thiamine diphosphate  (cytosol)
   Genes: DJGOON_02121 or DJGOON_04154

Subsystem: Valine, leucine, and isoleucine metabolism